One subsystem of Gvaginalis_draftGEM_v4 (V-Varga/Vaginomics__GEMs_MCMM), a genome-scale metabolic model of an organism or community that the file does not name: 9 reactions and 17 genes.

1. acetyl CoA carbon dioxide ligase ADP forming, EC 6.4.1.2
   ATP + Acetyl_CoA + HCO3 ⇌ ADP + Orthophosphate + Malonyl_CoA  (system)
   Genes: Gvaginalis_WP_004138555.1 or Gvaginalis_WP_009994305.1 or HMPREF9231_0303
   Note: Included by getKEGGModelForOrganism (without HMMs)

2. 2 hydroxybutyrate NAD oxidoreductase, EC 1.1.1.27
   NAD + 2 Hydroxybutanoic acid ⇌ NADH + H + 2_Oxobutanoate  (system)
   Genes: Gvaginalis_WP_004112440.1 or Gvaginalis_WP_009994092.1 or HMPREF9231_0845 or HMPREF9231_1027
   Note: Included by getKEGGModelForOrganism (without HMMs)

3. propanoyl CoA formate C propanoyltransferase, EC 2.3.1.54
   CoA + 2_Oxobutanoate ⇌ Formate + Propanoyl_CoA  (system)
   Genes: HMPREF9231_0919
   Note: Included by getKEGGModelForOrganism (without HMMs)

4. propanoyl CoA phosphate propanoyltransferase, EC 2.3.1.222, 2.3.1.8
   Orthophosphate + Propanoyl_CoA ⇌ CoA + Propanoyl_phosphate  (system)
   Genes: Gvaginalis_WP_009994804.1 or HMPREF9231_0975
   Note: Included by getKEGGModelForOrganism (without HMMs)

5. ATP propanoate phosphotransferase, EC 2.7.2.1, 2.7.2.15
   ATP + Propanoate ⇌ ADP + Propanoyl_phosphate  (system)
   Genes: Gvaginalis_WP_009994803.1 or HMPREF9231_0976
   Note: Included by getKEGGModelForOrganism (without HMMs)

6. propanoyl CoA carbon dioxide ligase ADP forming, EC 6.4.1.3
   ATP + Propanoyl_CoA + HCO3 ⇌ ADP + Orthophosphate + S Methylmalonyl CoA  (system)
   Genes: Gvaginalis_WP_004138555.1 or Gvaginalis_WP_009994305.1 or HMPREF9231_0303 or HMPREF9231_0304
   Note: Included by getKEGGModelForOrganism (without HMMs)

7. Propane 1 2 diol NAD oxidoreductase, EC 1.1.1.77
   NAD + Propane 1 2 diol ⇌ NADH + H + S Lactaldehyde  (system)
   Genes: Gvaginalis_WP_004111880.1 or HMPREF9231_0868
   Note: Included by getKEGGModelForOrganism (without HMMs)

8. S lactaldehyde NADP oxidoreductase, EC 1.1.1.283, 1.2.1.49
   NADP + S Lactaldehyde ⇌ NADPH + H + Methylglyoxal  (system)
   Genes: Gvaginalis_WP_009993919.1
   Note: Included by getKEGGModelForOrganism (using HMMs)

9. enzyme N6 dihydrolipoyl lysine NAD oxidoreductase, EC 1.8.1.4
   NAD + Enzyme N6 dihydrolipoyl lysine ⇌ NADH + H + Enzyme N6 lipoyl lysine  (system)
   Genes: Gvaginalis_WP_009993680.1
   Note: Included by getKEGGModelForOrganism (using HMMs)

Genes: Gvaginalis_WP_004138555.1, Gvaginalis_WP_009994305.1, HMPREF9231_0303, Gvaginalis_WP_009994804.1, HMPREF9231_0975, Gvaginalis_WP_004112440.1, Gvaginalis_WP_009994092.1, HMPREF9231_0845, HMPREF9231_1027, Gvaginalis_WP_009994803.1, HMPREF9231_0976, HMPREF9231_0304, Gvaginalis_WP_004111880.1, HMPREF9231_0868, HMPREF9231_0919, Gvaginalis_WP_009993919.1, Gvaginalis_WP_009993680.1

Subsystem: Propanoate metabolism